Alanine, aspartate and glutamate metabolism in Pseudomonas aeruginosa PAO1
Subsystem of Pseudomonas_aeruginosa_PAO1_SEED_model (yw595/SEED), a genome-scale metabolic model of Pseudomonas aeruginosa PAO1. It holds 15 reactions and 15 genes.
The model file names no subsystems; reactions are grouped by the subsystem or pathway that their identifiers have in BiGG, VMH, KEGG or MetaCyc, so a group may be only a fragment of its pathway.

reaction | equation | compartment | EC | gene rule | PMID
rxn00260: L-Aspartate:2-oxoglutarate aminotransferase | 2-Oxoglutarate + L-Aspartate <-> L-Glutamate + Oxaloacetate | cytosol | 2.6.1.1 | aruH | -
rxn00191: L-Alanine:2-oxoglutarate aminotransferase | 2-Oxoglutarate + L-Alanine <-> Pyruvate + L-Glutamate | cytosol | 2.6.1.2 | PA2828 | -
rxn01204: 4-Aminobutanoate:2-oxoglutarate aminotransferase | 2-Oxoglutarate + GABA <-> L-Glutamate + 4-Oxobutanoate | cytosol | 2.6.1.19 | PA0266 | -
rxn00555: L-Glutamine:D-fructose-6-phosphate aminotransferase (hexose | L-Glutamine + D-fructose-6-phosphate <-> L-Glutamate + D-Glucosamine phosphate | cytosol | 2.6.1.16 | glmS | -
rxn00187: L-Glutamate:ammonia ligase (ADP-forming) | ATP + NH3 + L-Glutamate -> ADP + Phosphate + L-Glutamine + H+ | cytosol | 6.3.1.2 | PA5119,PA0298,PA5508,PA0296,PA3356,PA2040,PA5522 | -
rxn00416: L-aspartate:L-glutamine amido-ligase (AMP-forming) | H2O + ATP + L-Aspartate + L-Glutamine -> PPi + AMP + L-Glutamate + L-Asparagine | cytosol | 6.3.5.4 | PA0051,PA2084,PA3459 | -
rxn00184: L-Glutamate:NADP+ oxidoreductase (deaminating) | H2O + NADP + L-Glutamate <-> NADPH + NH3 + 2-Oxoglutarate + H+ | cytosol | 1.4.1.4 | gdhA | -
rxn00085: L-Glutamate:NADP+ oxidoreductase (transaminating) | NADP + 2 L-Glutamate <-> NADPH + 2-Oxoglutarate + L-Glutamine + H+ | cytosol | 1.4.1.13 | PA5036,PA5035 | -
rxn00189: L-Glutamine amidohydrolase | H2O + L-Glutamine -> NH3 + L-Glutamate | cytosol | 3.5.1.38 | PA1638 | -
rxn00342: L-Asparagine amidohydrolase | H2O + L-Asparagine -> NH3 + L-Aspartate | cytosol | 3.5.1.38 | PA1337,PA2253 | -
rxn01434: L-Citrulline:L-aspartate ligase (AMP-forming) | ATP + L-Aspartate + Citrulline <-> PPi + AMP + L-Argininosuccinate | cytosol | 6.3.4.5 | argG | -
rxn00802: N-(L-Argininosuccinate) arginie-lyase | L-Argininosuccinate <-> L-Arginine + Fumarate | cytosol | 4.3.2.1 | argH | -
rxn00347: L-Aspartate ammonia-lyase | L-Aspartate <-> NH3 + Fumarate | cytosol | 4.3.1.1 | aspA | -
rxn00508: Succinate-semialdehyde:NAD+ oxidoreductase | H2O + NAD + 4-Oxobutanoate <-> NADH + Succinate + 2 H+ | cytosol | 1.2.1.24 | aruD | -
rxn00509: Succinate-semialdehyde:NADP+ oxidoreductase | H2O + NADP + 4-Oxobutanoate <-> NADPH + Succinate + 2 H+ | cytosol | 1.2.1.16, 1.2.1.79 | gabD | -